One subsystem of KBase model GCF_000014265.1, a genome-scale metabolic model of Trichodesmium erythraeum IMS101: 3 reactions and 3 genes.
The model file names no subsystems; reactions are grouped by the subsystem or pathway that their identifiers have in BiGG, VMH, KEGG or MetaCyc, so a group may be only a fragment of its pathway.

1. UDP-N-acetylmuramate:L-alanine ligase (ADP-forming), EC 6.3.2.8
   ATP + L-Alanine + UDP-MurNAc -> ADP + Phosphate + H+ + UDP-N-acetylmuramoyl-L-alanine  (cytosol)
   Genes: TERY_RS19370

2. UDP-N-acetylmuramoyl-L-alanine:D-glutamate ligase(ADP-forming), EC 6.3.2.9
   ATP + D-Glutamate + UDP-N-acetylmuramoyl-L-alanine -> ADP + Phosphate + H+ + UDP-N-acetylmuramoyl-L-alanyl-D-glutamate  (cytosol)
   Genes: TERY_RS21660

3. glutamate racemase, EC 5.1.1.3
   L-Glutamate <-> D-Glutamate  (cytosol)
   Genes: TERY_RS00690

Genes: TERY_RS19370, TERY_RS21660, TERY_RS00690

Subsystem: D-Glutamine and D-glutamate metabolism